KBase model GCF_000024405.1: Reactions with no subsystem (part 1 of 2)
Organism: Sebaldella termitidis ATCC 33386
208 reactions and 181 genes.

1. palmitoyl-lipoteichoic acid synthesis (n=24), linked, glucose substituted, EC 2.4.1.52
   24 UDP-glucose + Palmitoyllipoteichoic acid (n=24), linked, unsubstituted <-> 24 UDP + Palmitoyllipoteichoic acid (n=24), linked, glucose substituted  (cytosol)
   Genes: STERM_RS15250 and STERM_RS15245

2. FACOAL160(ISO), EC 6.2.1.3
   ATP + CoA + fa6 -> PPi + AMP + fa6coa  (cytosol)
   Genes: STERM_RS18575

3. isohexadecanoyl-1-acylglycerol-3-phosphate O-acyltransferase, EC 2.3.1.51
   fa6coa + 1-isohexadecanoyl-sn-glycerol 3-phosphate -> CoA + H+ + 1,2-diisohexadecanoyl-sn-glycerol 3-phosphate  (cytosol)
   Genes: STERM_RS14625

4. isohexadecanoyl-phosphatidate cytidylyltransferase, EC 2.7.7.41
   CTP + 1,2-diisohexadecanoyl-sn-glycerol 3-phosphate <-> PPi + H+ + CDP-1,2-diisohexadecanoylglycerol  (cytosol)
   Genes: STERM_RS00255

5. isohexadecanoyl-CDPdiacylglycerol:sn-glycerol-3-phosphate 3-phosphatidyltransferase, EC 2.7.8.5
   Glycerol-3-phosphate + CDP-1,2-diisohexadecanoylglycerol <-> CMP + Diisohexadecanoylphosphatidylglycerophosphate  (cytosol)
   Genes: STERM_RS09735

6. isohexadecanoyl-Phosphatidylglycerophosphate phosphohydrolase, EC 3.1.3.27
   H2O + Diisohexadecanoylphosphatidylglycerophosphate -> Phosphate + H+ + Diisohexadecanoylphosphatidylglycerol  (cytosol)
   Genes: STERM_RS09275 and STERM_RS13125

7. isohexadecanoyl-cardiolipin synthase
   2 Diisohexadecanoylphosphatidylglycerol <-> Glycerol + Isohexadecanoylcardiolipin (B. subtilis)  (cytosol)
   Genes: STERM_RS11415

8. stearoyl-cardiolipin synthase
   2 Phosphatidylglycerol dioctadecanoyl <-> Glycerol + Stearoylcardiolipin (B. subtilis)  (cytosol)
   Genes: STERM_RS11415

9. isoheptadecanoyl-cardiolipin synthase
   2 Diisoheptadecanoylphosphatidylglycerol <-> Glycerol + Isoheptadecanoylcardiolipin (B. subtilis)  (cytosol)
   Genes: STERM_RS11415

10. anteisoheptadecanoyl-cardiolipin synthase
   2 Dianteisoheptadecanoylphosphatidylglycerol <-> Glycerol + Anteisoheptadecanoylcardiolipin (B. subtilis)  (cytosol)
   Genes: STERM_RS11415

11. myristoyl-cardiolipin synthase
   2 Phosphatidylglycerol ditetradecanoyl <-> Glycerol + Myristoylcardiolipin (B. subtilis)  (cytosol)
   Genes: STERM_RS11415

12. isopentadecanoyl-cardiolipin synthase
   2 Diisopentadecanoylphosphatidylglycerol <-> Glycerol + Isopentadecanoylcardiolipin (B. subtilis)  (cytosol)
   Genes: STERM_RS11415

13. palmitoyl-cardiolipin synthase
   2 Phosphatidylglycerol dihexadecanoyl <-> Glycerol + Palmitoylcardiolipin (B. subtilis)  (cytosol)
   Genes: STERM_RS11415

14. isotetradecanoyl-cardiolipin synthase
   2 Diisotetradecanoylphosphatidylglycerol <-> Glycerol + Isotetradecanoylcardiolipin (B. subtilis)  (cytosol)
   Genes: STERM_RS11415

15. anteisopentadecanoyl-cardiolipin synthase
   2 Dianteisopentadecanoylphosphatidylglycerol <-> Glycerol + Anteisopentadecanoylcardiolipin (B. subtilis)  (cytosol)
   Genes: STERM_RS11415

16. GramNegativeBiomass auto biomass
   35.5403 H2O + 40.1102 ATP + 0.00309647 NAD + 0.00309647 NADP + 0.00309647 CoA + 0.00309647 FAD + 0.00309647 Pyridoxal phosphate + 0.00309647 S-Adenosyl-L-methionine + 0.219088 L-Glutamate + 0.00309647 Heme + 0.00309647 Mn2+ + 0.50987 Glycine + 0.00309647 Zn2+ + 0.427934 L-Alanine + 0.135407 GTP + 0.285438 L-Lysine + 0.200831 L-Aspartate + 0.00309647 GSH + 0.00309647 Sulfate + 0.246697 L-Arginine + 0.0841036 CTP + 0.219088 L-Glutamine + 0.179456 L-Serine + 0.00309647 TPP + 0.00309647 Cu2+ + 0.127801 L-Methionine + 0.0908319 UTP + 0.00309647 Ca2+ + 0.0472019 L-Tryptophan + 0.154519 L-Phenylalanine + 0.120677 L-Tyrosine + 0.0761465 L-Cysteine + 0.00309647 Tetrahydrofolate + 0.00309647 Cl- + 0.375389 L-Leucine + 0.0213432 dATP + 0.00309647 Putrescine + 0.0792636 L-Histidine + 0.184355 L-Proline + 0.200831 L-Asparagine + 0.00309647 Co2+ + 0.352233 L-Valine + 0.211073 L-Threonine + 0.00309647 Calomide + 0.00309647 10-Formyltetrahydrofolate + 0.00309647 K+ + 0.00309647 Riboflavin + 0.0107036 dGTP + 0.00309647 Mg + 0.00309647 Spermidine + 0.241799 L-Isoleucine + 0.00309647 5-Methyltetrahydrofolate + 0.0107036 dCTP + 0.0213432 TTP + 0.00309647 Siroheme + 0.0250106 Bactoprenyl diphosphate + 0.00309647 Fe2+ + 0.00309647 fe3 + 0.00309647 ACP + 0.00309647 2-Demethylmenaquinone 8 + 0.0250106 core oligosaccharide lipid A + 0.00309647 Menaquinone 8 + 0.010648 phosphatidylethanolamine dioctadecanoyl + 0.010648 Phosphatidylglycerol dioctadecanoyl + 0.00309647 Ubiquinone-8 + 0.0250106 Peptidoglycan polymer (n subunits) + 0.010648 Diisoheptadecanoylphosphatidylethanolamine + 0.010648 Dianteisoheptadecanoylphosphatidylethanolamine + 0.010648 Diisoheptadecanoylphosphatidylglycerol + 0.010648 Dianteisoheptadecanoylphosphatidylglycerol + 0.010648 Stearoylcardiolipin (B. subtilis) + 0.010648 Isoheptadecanoylcardiolipin (B. subtilis) + 0.010648 Anteisoheptadecanoylcardiolipin (B. subtilis) + Protein biosynthesis + DNA replication + RNA transcription -> 40 ADP + 39.9969 Phosphate + 0.484612 PPi + 40 H+ + 0.00309647 Dimethylbenzimidazole + 0.00309647 Cobinamide + Biomass + 0.00309647 apo-ACP + 0.0250106 Peptidoglycan polymer (n-1 subunits)  (cytosol)

17. Teichoic acid (glucose substituted) export, EC 3.6.3.40
   Prenol-45n teichoic acid-glucose substituted + Peptidoglycan polymer (n-1 subunits) <-> H+ + Undecaprenylphosphate + glycerol teichoic acid (n=45), linked, glucose substituted  (cytosol)
   Genes: STERM_RS11850 and STERM_RS11845

18. Teichoic acid (unsubstituted) export, EC 3.6.3.40
   Prenol-45n teichoic acid + Peptidoglycan polymer (n-1 subunits) <-> H+ + Undecaprenylphosphate + glycerol teichoic acid (n=45), linked, unsubstituted  (cytosol)
   Genes: STERM_RS11850 and STERM_RS11845

19. Teichoic acid (D-alanine substituted) export, EC 3.6.3.40
   Prenol-45n teichoic acid-alanine substituted + Peptidoglycan polymer (n-1 subunits) <-> H+ + Undecaprenylphosphate + glycerol teichoic acid (n=45), linked, D-ala substituted  (cytosol)
   Genes: STERM_RS11850 and STERM_RS11845

20. Peptidoglycan subunit synthesis
   Undecaprenyl-diphospho-N-acetylmuramoyl--N-acetylglucosamine-L-ala-D-glu-meso-2-6-diaminopimeloyl-D-ala-D-ala + Peptidoglycan polymer (n-1 subunits) <-> Bactoprenyl diphosphate + Peptidoglycan polymer (n subunits)  (cytosol)
   Genes: STERM_RS09890

21. isohexadecanoyl-Diacylglycerol kinase, EC 2.7.1.107
   ATP + 1,2-Diisohexadecanoyl-sn-glycerol <-> ADP + 1,2-diisohexadecanoyl-sn-glycerol 3-phosphate  (cytosol)
   Genes: STERM_RS09560

22. isohexadecanoyl-glycerol-3-phosphate O-acyltransferase, EC 2.3.1.15
   Glycerol-3-phosphate + fa6coa -> CoA + 1-isohexadecanoyl-sn-glycerol 3-phosphate  (cytosol)
   Genes: STERM_RS09830

23. 14-methyl-pentadecanoyl-ACP:[acyl-carrier-protein] transferase, EC 2.3.1.0
   CoA + 2 H+ + 14-methyl-pentadecanoyl-ACP <-> fa6coa + ACP  (cytosol)
   Genes: STERM_RS12120

24. [Acyl-carrier-protein] acetyltransferase
   CoA + Myristoyl-ACP <-> Myristoyl-CoA + ACP  (cytosol)
   Genes: STERM_RS12120

25. myristoyl-glycerol-3-phosphate O-acyltransferase, EC 2.3.1.15
   Glycerol-3-phosphate + Myristoyl-CoA -> CoA + 1-tetradecanoyl-sn-glycerol 3-phosphate  (cytosol)
   Genes: STERM_RS09830

26. myristoyl-1-acylglycerol-3-phosphate O-acyltransferase, EC 2.3.1.51
   H+ + Myristoyl-CoA + 1-tetradecanoyl-sn-glycerol 3-phosphate -> CoA + 1,2-ditetradecanoyl-sn-glycerol 3-phosphate  (cytosol)
   Genes: STERM_RS14625

27. stearyl-ACP:[acyl-carrier-protein] transferase, EC 2.3.1.3
   CoA + H+ + Octodecanoyl-ACP <-> strcoa + ACP  (cytosol)
   Genes: STERM_RS12120

28. stearoyl-1-acylglycerol-3-phosphate O-acyltransferase, EC 2.3.1.51
   H+ + strcoa + 1-octadecanoyl-sn-glycerol 3-phosphate -> CoA + 1,2-dioctadecanoyl-sn-glycerol 3-phosphate  (cytosol)
   Genes: STERM_RS14625

29. 13-methyl-tetra-decanoyl-ACP:[acyl-carrier-protein] transferase, EC 2.3.1.0
   CoA + 2 H+ + 13-methyl-tetra-decanoyl-ACP <-> fa3coa + ACP  (cytosol)
   Genes: STERM_RS12120

30. isopentadecanoyl-glycerol-3-phosphate O-acyltransferase, EC 2.3.1.15
   Glycerol-3-phosphate + fa3coa -> CoA + 1-isopentadecanoyl-sn-glycerol 3-phosphate  (cytosol)
   Genes: STERM_RS09830

31. isopentadecanoyl-1-acylglycerol-3-phosphate O-acyltransferase, EC 2.3.1.51
   fa3coa + 1-isopentadecanoyl-sn-glycerol 3-phosphate -> CoA + H+ + 1,2-diisopentadecanoyl-sn-glycerol 3-phosphate  (cytosol)
   Genes: STERM_RS14625

32. isopentadecanoyl-Diacylglycerol kinase, EC 2.7.1.107
   ATP + 1,2-Diisopentadecanoyl-sn-glycerol <-> ADP + 1,2-diisopentadecanoyl-sn-glycerol 3-phosphate  (cytosol)
   Genes: STERM_RS09560

33. isopentadecanoyl-phosphatidate cytidylyltransferase, EC 2.7.7.41
   CTP + 1,2-diisopentadecanoyl-sn-glycerol 3-phosphate <-> PPi + H+ + CDP-1,2-diisopentadecanoylglycerol  (cytosol)
   Genes: STERM_RS00255

34. isopentadecanoyl-CDPdiacylglycerol:sn-glycerol-3-phosphate 3-phosphatidyltransferase, EC 2.7.8.5
   Glycerol-3-phosphate + CDP-1,2-diisopentadecanoylglycerol <-> CMP + Diisopentadecanoylphosphatidylglycerophosphate  (cytosol)
   Genes: STERM_RS09735

35. isopentadecanoyl-Phosphatidylglycerophosphate phosphohydrolase, EC 3.1.3.27
   H2O + Diisopentadecanoylphosphatidylglycerophosphate -> Phosphate + H+ + Diisopentadecanoylphosphatidylglycerol  (cytosol)
   Genes: STERM_RS09275 and STERM_RS13125

36. 2-methylbutanoyl-CoA:[acyl-carrier-protein] transferase, EC 2.3.1.0
   2-Methylbutyryl-CoA + ACP <-> CoA + H+ + 2-methylbutyryl-ACP  (cytosol)
   Genes: STERM_RS12120

37. 4-methyl-3-oxo-hexanoyl-ACP:malonyl-[acyl-carrier-protein] C-acyltransferase (decarboxylating), EC 2.3.1.0
   Malonyl-acyl-carrierprotein- + 2-methylbutyryl-ACP -> CO2 + ACP + 4-methyl-3-oxo-hexanoyl-ACP  (cytosol)
   Genes: STERM_RS12130 and STERM_RS12105 and STERM_RS01500

38. 2-methylpropionyl-CoA:[acyl-carrier-protein] transferase, EC 2.3.1.0
   Isobutyryl-CoA + ACP <-> CoA + H+ + isobutyryl-ACP  (cytosol)
   Genes: STERM_RS12120

39. 2-methylpropionyl-ACP:malonyl-[acyl-carrier-protein] C-acyltransferase (decarboxylating), EC 2.3.1.0
   Malonyl-acyl-carrierprotein- + isobutyryl-ACP -> CO2 + ACP + 4-methyl-3-oxo-pentanoyl-ACP  (cytosol)
   Genes: STERM_RS12130 and STERM_RS12105 and STERM_RS01500

40. 14-methyl-hexa-decanoyl-ACP:[acyl-carrier-protein] transferase, EC 2.3.1.0
   CoA + 2 H+ + 14-methyl-hexa-decanoyl-ACP <-> fa12coa + ACP  (cytosol)
   Genes: STERM_RS12120

41. anteisoheptadecanoyl-1-acylglycerol-3-phosphate O-acyltransferase, EC 2.3.1.51
   fa12coa + 1-anteisoheptadecanoyl-sn-glycerol 3-phosphate -> CoA + H+ + 1,2-dianteisoheptadecanoyl-sn-glycerol 3-phosphate  (cytosol)
   Genes: STERM_RS14625

42. anteisoheptadecanoyl-Diacylglycerol kinase, EC 2.7.1.107
   ATP + 1,2-Dianteisoheptadecanoyl-sn-glycerol <-> ADP + 1,2-dianteisoheptadecanoyl-sn-glycerol 3-phosphate  (cytosol)
   Genes: STERM_RS09560

43. anteisoheptadecanoyl-phosphatidate cytidylyltransferase, EC 2.7.7.41
   CTP + 1,2-dianteisoheptadecanoyl-sn-glycerol 3-phosphate <-> PPi + H+ + CDP-1,2-dianteisoheptadecanoylglycerol  (cytosol)
   Genes: STERM_RS00255

44. anteisoheptadecanoyl-CDPdiacylglycerol:sn-glycerol-3-phosphate 3-phosphatidyltransferase, EC 2.7.8.5
   Glycerol-3-phosphate + CDP-1,2-dianteisoheptadecanoylglycerol <-> CMP + Dianteisoheptadecanoylphosphatidylglycerophosphate  (cytosol)
   Genes: STERM_RS09735

45. anteisoheptadecanoyl-Phosphatidylglycerophosphate phosphohydrolase, EC 3.1.3.27
   H2O + Dianteisoheptadecanoylphosphatidylglycerophosphate -> Phosphate + H+ + Dianteisoheptadecanoylphosphatidylglycerol  (cytosol)
   Genes: STERM_RS09275 and STERM_RS13125

46. anteisoheptadecanoyl-CDPdiacylglycerol-serine O-phosphatidyltransferase, EC 2.7.8.8
   L-Serine + CDP-1,2-dianteisoheptadecanoylglycerol -> CMP + 2 H+ + Dianteisoheptadecanoylphosphatidylserine  (cytosol)

47. anteisoheptadecanoyl-phosphatidylserine decarboxylase, EC 4.1.1.65
   2 H+ + Dianteisoheptadecanoylphosphatidylserine -> CO2 + Dianteisoheptadecanoylphosphatidylethanolamine  (cytosol)

48. anteisoheptadecanoyl-glycerol-3-phosphate O-acyltransferase, EC 2.3.1.15
   Glycerol-3-phosphate + fa12coa -> CoA + 1-anteisoheptadecanoyl-sn-glycerol 3-phosphate  (cytosol)
   Genes: STERM_RS09830

49. 12-methyl-tetra-decanoyl-ACP:[acyl-carrier-protein] transferase, EC 2.3.1.0
   CoA + 2 H+ + 12-methyl-tetra-decanoyl-ACP <-> fa4coa + ACP  (cytosol)
   Genes: STERM_RS12120

50. anteisopentadecanoyl-glycerol-3-phosphate O-acyltransferase, EC 2.3.1.15
   Glycerol-3-phosphate + fa4coa -> CoA + 1-anteisopentadecanoyl-sn-glycerol 3-phosphate  (cytosol)
   Genes: STERM_RS09830

51. anteisopentadecanoyl-1-acylglycerol-3-phosphate O-acyltransferase, EC 2.3.1.51
   fa4coa + 1-anteisopentadecanoyl-sn-glycerol 3-phosphate -> CoA + H+ + 1,2-dianteisopentadecanoyl-sn-glycerol 3-phosphate  (cytosol)
   Genes: STERM_RS14625

52. anteisopentadecanoyl-phosphatidate cytidylyltransferase, EC 2.7.7.41
   CTP + 1,2-dianteisopentadecanoyl-sn-glycerol 3-phosphate <-> PPi + H+ + CDP-1,2-dianteisopentadecanoylglycerol  (cytosol)
   Genes: STERM_RS00255

53. anteisopentadecanoyl-CDPdiacylglycerol:sn-glycerol-3-phosphate 3-phosphatidyltransferase, EC 2.7.8.5
   Glycerol-3-phosphate + CDP-1,2-dianteisopentadecanoylglycerol <-> CMP + Dianteisopentadecanoylphosphatidylglycerophosphate  (cytosol)
   Genes: STERM_RS09735

54. anteisopentadecanoyl-Phosphatidylglycerophosphate phosphohydrolase, EC 3.1.3.27
   H2O + Dianteisopentadecanoylphosphatidylglycerophosphate -> Phosphate + H+ + Dianteisopentadecanoylphosphatidylglycerol  (cytosol)
   Genes: STERM_RS09275 and STERM_RS13125

55. anteisopentadecanoyl-Diacylglycerol kinase, EC 2.7.1.107
   ATP + 1,2-Dianteisopentadecanoyl-sn-glycerol <-> ADP + 1,2-dianteisopentadecanoyl-sn-glycerol 3-phosphate  (cytosol)
   Genes: STERM_RS09560

56. 12-methyl-tridecanoyl-ACP:[acyl-carrier-protein] transferase, EC 2.3.1.0
   CoA + 2 H+ + 12-methyl-tridecanoyl-ACP <-> fa1coa + ACP  (cytosol)
   Genes: STERM_RS12120

57. isotetradecanoyl-1-acylglycerol-3-phosphate O-acyltransferase, EC 2.3.1.51
   fa1coa + 1-isotetradecanoyl-sn-glycerol 3-phosphate -> CoA + H+ + 1,2-diisotetradecanoyl-sn-glycerol 3-phosphate  (cytosol)
   Genes: STERM_RS14625

58. isotetradecanoyl-phosphatidate cytidylyltransferase, EC 2.7.7.41
   CTP + 1,2-diisotetradecanoyl-sn-glycerol 3-phosphate <-> PPi + H+ + CDP-1,2-diisotetradecanoylglycerol  (cytosol)
   Genes: STERM_RS00255

59. isotetradecanoyl-CDPdiacylglycerol:sn-glycerol-3-phosphate 3-phosphatidyltransferase, EC 2.7.8.5
   Glycerol-3-phosphate + CDP-1,2-diisotetradecanoylglycerol <-> CMP + Diisotetradecanoylphosphatidylglycerophosphate  (cytosol)
   Genes: STERM_RS09735

60. isotetradecanoyl-Phosphatidylglycerophosphate phosphohydrolase, EC 3.1.3.27
   H2O + Diisotetradecanoylphosphatidylglycerophosphate -> Phosphate + H+ + Diisotetradecanoylphosphatidylglycerol  (cytosol)
   Genes: STERM_RS09275 and STERM_RS13125

61. isotetradecanoyl-Diacylglycerol kinase, EC 2.7.1.107
   ATP + 1,2-Diisotetradecanoyl-sn-glycerol <-> ADP + 1,2-diisotetradecanoyl-sn-glycerol 3-phosphate  (cytosol)
   Genes: STERM_RS09560

62. isotetradecanoyl-glycerol-3-phosphate O-acyltransferase, EC 2.3.1.15
   Glycerol-3-phosphate + fa1coa -> CoA + 1-isotetradecanoyl-sn-glycerol 3-phosphate  (cytosol)
   Genes: STERM_RS09830

63. 15-methyl-hexa-decanoyl-ACP:[acyl-carrier-protein] transferase, EC 2.3.1.0
   CoA + 2 H+ + 15-methyl-hexa-decanoyl-ACP <-> fa11coa + ACP  (cytosol)
   Genes: STERM_RS12120

64. isoheptadecanoyl-glycerol-3-phosphate O-acyltransferase, EC 2.3.1.15
   Glycerol-3-phosphate + fa11coa -> CoA + 1-isoheptadecanoyl-sn-glycerol 3-phosphate  (cytosol)
   Genes: STERM_RS09830

65. isoheptadecanoyl-1-acylglycerol-3-phosphate O-acyltransferase, EC 2.3.1.51
   fa11coa + 1-isoheptadecanoyl-sn-glycerol 3-phosphate -> CoA + H+ + 1,2-diisoheptadecanoyl-sn-glycerol 3-phosphate  (cytosol)
   Genes: STERM_RS14625

66. isoheptadecanoyl-Diacylglycerol kinase, EC 2.7.1.107
   ATP + 1,2-Diisoheptadecanoyl-sn-glycerol <-> ADP + 1,2-diisoheptadecanoyl-sn-glycerol 3-phosphate  (cytosol)
   Genes: STERM_RS09560

67. isoheptadecanoyl-phosphatidate cytidylyltransferase, EC 2.7.7.41
   CTP + 1,2-diisoheptadecanoyl-sn-glycerol 3-phosphate <-> PPi + H+ + CDP-1,2-diisoheptadecanoylglycerol  (cytosol)
   Genes: STERM_RS00255

68. isoheptadecanoyl-CDPdiacylglycerol:sn-glycerol-3-phosphate 3-phosphatidyltransferase, EC 2.7.8.5
   Glycerol-3-phosphate + CDP-1,2-diisoheptadecanoylglycerol <-> CMP + Diisoheptadecanoylphosphatidylglycerophosphate  (cytosol)
   Genes: STERM_RS09735

69. isoheptadecanoyl-Phosphatidylglycerophosphate phosphohydrolase, EC 3.1.3.27
   H2O + Diisoheptadecanoylphosphatidylglycerophosphate -> Phosphate + H+ + Diisoheptadecanoylphosphatidylglycerol  (cytosol)
   Genes: STERM_RS09275 and STERM_RS13125

70. isoheptadecanoyl-CDPdiacylglycerol-serine O-phosphatidyltransferase, EC 2.7.8.8
   L-Serine + CDP-1,2-diisoheptadecanoylglycerol -> CMP + 2 H+ + Diisoheptadecanoylphosphatidylserine  (cytosol)

71. isoheptadecanoyl-phosphatidylserine decarboxylase, EC 4.1.1.65
   2 H+ + Diisoheptadecanoylphosphatidylserine -> CO2 + Diisoheptadecanoylphosphatidylethanolamine  (cytosol)

72. 3-methylbutanoyl-CoA:[acyl-carrier-protein] transferase, EC 2.3.1.0
   Isovaleryl-CoA + ACP <-> CoA + H+ + isovaleryl-ACP  (cytosol)
   Genes: STERM_RS12120

73. 3-methylbutanoyl-ACP:malonyl-[acyl-carrier-protein] C-acyltransferase (decarboxylating), EC 2.3.1.0
   Malonyl-acyl-carrierprotein- + isovaleryl-ACP -> CO2 + ACP + 5-methyl-3-oxo-hexanoyl-ACP  (cytosol)
   Genes: STERM_RS12130 and STERM_RS12105 and STERM_RS01500

74. 5-methyl-3-oxo-hexanoyl-ACP:NADP+ oxidoreductase, EC 1.1.1.0
   NADPH + H+ + 5-methyl-3-oxo-hexanoyl-ACP <-> NADP + 5-methyl-3-hydroxy-hexanoyl-ACP  (cytosol)
   Genes: STERM_RS06705 and STERM_RS00160 and STERM_RS17960

75. 5-methyl-3-hydroxy-hexanoyl-ACP hydro-lyase, EC 4.2.1.0
   5-methyl-3-hydroxy-hexanoyl-ACP -> H2O + 5-methyl-trans-hex-2-enoyl-ACP  (cytosol)

76. 5-methyl-trans-hex-2-enoyl-ACP:NAD+ oxidoreductase (A-specific), EC 1.3.1.0
   NADH + H+ + 5-methyl-trans-hex-2-enoyl-ACP -> NAD + 5-methyl-hexanoyl-ACP  (cytosol)

77. 5-methyl-hexanoyl-ACP:malonyl-[acyl-carrier-protein] C-acyltransferase (decarboxylating), EC 2.3.1.0
   Malonyl-acyl-carrierprotein- + 5-methyl-hexanoyl-ACP -> CO2 + ACP + 7-methyl-3-oxo-octanoyl-ACP  (cytosol)
   Genes: STERM_RS12130 and STERM_RS12105 and STERM_RS01500

78. 7-methyl-3-oxo-octanoyl-ACP:NADP+ oxidoreductase, EC 1.1.1.0
   NADPH + H+ + 7-methyl-3-oxo-octanoyl-ACP <-> NADP + 7-methyl-3-hydroxy-octanoyl-ACP  (cytosol)
   Genes: STERM_RS06705 and STERM_RS00160 and STERM_RS17960

79. 7-methyl-3-hydroxy-octanoyl-ACP hydro-lyase, EC 4.2.1.0
   7-methyl-3-hydroxy-octanoyl-ACP -> H2O + 7-methyl-trans-oct-2-enoyl-ACP  (cytosol)

80. 7-methyl-trans-oct-2-enoyl-ACP:NAD+ oxidoreductase (A-specific), EC 1.3.1.0
   NADH + H+ + 7-methyl-trans-oct-2-enoyl-ACP -> NAD + 7-methyl-octanoyl-ACP  (cytosol)

81. 7-methyl-octanoyl-ACP:malonyl-[acyl-carrier-protein] C-acyltransferase (decarboxylating), EC 2.3.1.0
   Malonyl-acyl-carrierprotein- + 7-methyl-octanoyl-ACP -> CO2 + ACP + 9-methyl-3-oxo-decanoyl-ACP  (cytosol)
   Genes: STERM_RS12130 and STERM_RS12105 and STERM_RS01500

82. 9-methyl-3-oxo-decanoyl-ACP:NADP+ oxidoreductase, EC 1.1.1.0
   NADPH + H+ + 9-methyl-3-oxo-decanoyl-ACP <-> NADP + 9-methyl-3-hydroxy-decanoyl-ACP  (cytosol)
   Genes: STERM_RS06705 and STERM_RS00160 and STERM_RS17960

83. 9-methyl-3-hydroxy-decanoyl-ACP hydro-lyase, EC 4.2.1.0
   9-methyl-3-hydroxy-decanoyl-ACP -> H2O + 9-methyl-trans-dec-2-enoyl-ACP  (cytosol)

84. 9-methyl-trans-dec-2-enoyl-ACP:NAD+ oxidoreductase (A-specific), EC 1.3.1.0
   NADH + H+ + 9-methyl-trans-dec-2-enoyl-ACP -> NAD + 9-methyl-decanoyl-ACP  (cytosol)

85. 9-methyl-decanoyl-ACP:malonyl-[acyl-carrier-protein] C-acyltransferase (decarboxylating), EC 2.3.1.0
   Malonyl-acyl-carrierprotein- + 9-methyl-decanoyl-ACP -> CO2 + ACP + 11-methyl-3-oxo-dodecanoyl-ACP  (cytosol)
   Genes: STERM_RS12130 and STERM_RS12105 and STERM_RS01500

86. 11-methyl-3-oxo-dodecanoyl-ACP:NADP+ oxidoreductase, EC 1.1.1.0
   NADPH + H+ + 11-methyl-3-oxo-dodecanoyl-ACP <-> NADP + 11-methyl-3-hydroxy-dodecanoyl-ACP  (cytosol)
   Genes: STERM_RS06705 and STERM_RS00160 and STERM_RS17960

87. 11-methyl-3-hydroxy-dodecanoyl-ACP hydro-lyase, EC 4.2.1.0
   11-methyl-3-hydroxy-dodecanoyl-ACP -> H2O + 11-methyl-trans-dodec-2-enoyl-ACP  (cytosol)

88. 11-methyl-trans-dodec-2-enoyl-ACP:NAD+ oxidoreductase (A-specific), EC 1.3.1.0
   NADH + H+ + 11-methyl-trans-dodec-2-enoyl-ACP -> NAD + 11-methyl-dodecanoyl-ACP  (cytosol)

89. 11-methyl-dodecanoyl-ACP:malonyl-[acyl-carrier-protein] C-acyltransferase (decarboxylating), EC 2.3.1.0
   Malonyl-acyl-carrierprotein- + 11-methyl-dodecanoyl-ACP -> CO2 + ACP + 13-methyl-3-oxo-tetra-decanoyl-ACP  (cytosol)
   Genes: STERM_RS12130 and STERM_RS12105 and STERM_RS01500

90. 13-methyl-3-oxo-tetra-decanoyl-ACP:NADP+ oxidoreductase, EC 1.1.1.0
   NADPH + H+ + 13-methyl-3-oxo-tetra-decanoyl-ACP <-> NADP + 13-methyl-3-hydroxy-tetra-decanoyl-ACP  (cytosol)
   Genes: STERM_RS06705 and STERM_RS00160 and STERM_RS17960

91. 13-methyl-3-hydroxy-tetra-decanoyl-ACP hydro-lyase, EC 4.2.1.0
   13-methyl-3-hydroxy-tetra-decanoyl-ACP -> H2O + 13-methyl-trans-tetra-dec-2-enoyl-ACP  (cytosol)

92. 13-methyl-trans-tetra-dec-2-enoyl-ACP:NAD+ oxidoreductase (A-specific), EC 1.3.1.0
   NADH + H+ + 13-methyl-trans-tetra-dec-2-enoyl-ACP -> NAD + 13-methyl-tetra-decanoyl-ACP  (cytosol)

93. 13-methyl-tetra-decanoyl-ACP:malonyl-[acyl-carrier-protein] C-acyltransferase (decarboxylating), EC 2.3.1.0
   Malonyl-acyl-carrierprotein- + 13-methyl-tetra-decanoyl-ACP -> CO2 + ACP + 15-methyl-3-oxo-hexa-decanoyl-ACP  (cytosol)
   Genes: STERM_RS12130 and STERM_RS12105 and STERM_RS01500

94. 15-methyl-3-oxo-hexa-decanoyl-ACP:NADP+ oxidoreductase, EC 1.1.1.0
   NADPH + H+ + 15-methyl-3-oxo-hexa-decanoyl-ACP <-> NADP + 15-methyl-3-hydroxy-hexa-decanoyl-ACP  (cytosol)
   Genes: STERM_RS06705 and STERM_RS00160 and STERM_RS17960

95. 15-methyl-3-hydroxy-hexa-decanoyl-ACP hydro-lyase, EC 4.2.1.0
   15-methyl-3-hydroxy-hexa-decanoyl-ACP -> H2O + 15-methyl-trans-hexa-dec-2-enoyl-ACP  (cytosol)

96. 15-methyl-trans-hexa-dec-2-enoyl-ACP:NAD+ oxidoreductase (A-specific), EC 1.3.1.0
   NADH + H+ + 15-methyl-trans-hexa-dec-2-enoyl-ACP -> NAD + 15-methyl-hexa-decanoyl-ACP  (cytosol)

97. 4-methyl-3-oxo-pentanoyl-ACP:NADP+ oxidoreductase, EC 1.1.1.0
   NADPH + H+ + 4-methyl-3-oxo-pentanoyl-ACP <-> NADP + 4-methyl-3-hydroxy-pentanoyl-ACP  (cytosol)
   Genes: STERM_RS06705 and STERM_RS00160 and STERM_RS17960

98. 4-methyl-3-oxo-hexanoyl-ACP:NADP+ oxidoreductase, EC 1.1.1.0
   NADPH + H+ + 4-methyl-3-oxo-hexanoyl-ACP <-> NADP + 4-methyl-3-hydroxy-hexanoyl-ACP  (cytosol)
   Genes: STERM_RS06705 and STERM_RS00160 and STERM_RS17960

99. 4-methyl-3-hydroxy-hexanoyl-ACP hydro-lyase, EC 4.2.1.0
   4-methyl-3-hydroxy-hexanoyl-ACP -> H2O + 4-methyl-trans-hex-2-enoyl-ACP  (cytosol)

100. 4-methyl-trans-hex-2-enoyl-ACP:NAD+ oxidoreductase (A-specific), EC 1.3.1.0
   NADH + H+ + 4-methyl-trans-hex-2-enoyl-ACP -> NAD + 4-methyl-hexanoyl-ACP  (cytosol)